Proline, 4-hydroxyproline uptake and utilization in Shewanella putrefaciens
Subsystem of Shewanella_putrefaciens_CN-32_SEED_model (yw595/SEED), a genome-scale metabolic model of Shewanella putrefaciens. It holds 3 reactions and 1 gene.

1. L-Glutamate 5-semialdehyde:NAD+ oxidoreductase, EC 1.5.1.12
   H2O + NAD + L-Glutamate5-semialdehyde ⇌ NADH + L-Glutamate + 2 H+  (cytosol)
   Genes: peg.2857

2. Proline dehydrogenase, EC 1.5.99.8
   FAD + L-Proline ⇌ FADH2 + 1-Pyrroline-5-carboxylate  (cytosol)
   Genes: peg.2857

3. trans-4-Hydroxy-L-proline:NAD+ oxidoreductase, EC 1.5.1.12
   FAD + trans-4-Hydroxy-L-proline ⇌ FADH2 + 3-Hydroxy-L-1-pyrroline-5-carboxylate  (cytosol)
   Genes: peg.2857